Other glycan degradation - Xylella fastidiosa subsp. sandyi Ann-1
KEGG pathway xfs00511
Organism: Xylella fastidiosa subsp. sandyi Ann-1 (Prokaryotes > Bacteria > other Gammaproteobacteria > Xylella)
The steps and any description are KEGG's general ones. This genome's genes are matched to them by orthology.
Class: Metabolism > Glycan biosynthesis and metabolism

Genes
D934_12980: beta-hexosaminidase [K12373; EC 3.2.1.52]
D934_12985: beta-mannosidase [K01192; EC 3.2.1.25]
D934_00535: alpha-L-fucosidase [K01206; EC 3.2.1.51]
D934_01355: alpha-L-fucosidase [K01206; EC 3.2.1.51]
